C5-Branched dibasic acid metabolism - Gluconobacter oxydans DSM 3504
KEGG pathway goy00660
Organism: Gluconobacter oxydans DSM 3504 (Prokaryotes > Bacteria > Alphaproteobacteria > Gluconobacter)
Genes are placed on KEGG's reference pathway by orthology. The organism may not use every step.
Class: Metabolism > Carbohydrate metabolism

Isoleucine biosynthesis, pyruvate => 2-oxobutanoate (module M00535, partly present):
(1) Pyruvate => (R)-2-Methylmalate. Reaction R07399. No gene is listed for this step.
(2) (R)-2-Methylmalate <=> 2-Methylmaleate. (R)-2-Methylmalate <=> 2-Methylmaleate + H2O (R03896, EC 4.2.1.35). Catalysed by 3-isopropylmalate/(R)-2-methylmalate dehydratase large subunit: leuC (GLS_c02190); 3-isopropylmalate/(R)-2-methylmalate dehydratase small subunit: leuD (GLS_c02180).
(3) 2-Methylmaleate <=> D-erythro-3-Methylmalate. 2-Methylmaleate + H2O <=> D-erythro-3-Methylmalate (R03898, EC 4.2.1.35). Catalysed by 3-isopropylmalate/(R)-2-methylmalate dehydratase large subunit: leuC; 3-isopropylmalate/(R)-2-methylmalate dehydratase small subunit: leuD.
(4) D-erythro-3-Methylmalate <=> 2-Oxobutanoate. 2-Oxobutanoate + CO2 + NADH + H+ <=> D-erythro-3-Methylmalate + NAD+ (R00994, EC 1.1.1.85). Catalysed by 3-isopropylmalate dehydrogenase: leuB (GLS_c02170).

Further reactions:
  Pyruvate => (S)-2-Acetolactate. (S)-2-Acetolactate + CO2 <=> 2 Pyruvate (R00226, EC 2.2.1.6). Catalysed by acetolactate synthase I/II/III large subunit: ilvI (GLS_c11560); acetolactate synthase I/III small subunit: ilvH (GLS_c11570).
